Path2Models BMID000000142726: Butanoate metabolism
Organism: Streptococcus pyogenes M1 476
12 reactions and 17 genes.
The model assigns no subsystems; reactions are grouped by the KEGG pathway of their KEGG reaction, so a group may be only a fragment of its pathway. Arrows are two-way because the pipeline did not curate directions.

reaction | equation | compartment | EC | gene rule | PMID
acetyl-CoA:acetoacetyl-CoA C-acetyltransferase (thioester-hydrolysing, carboxymethyl-forming) | H(+) + CoA + (3S)-3-hydroxy-3-methylglutaryl-CoA(5-) <=> acetoacetyl-CoA(4-) + H2O + acetyl-CoA(4-) | intracellular | 2.3.3.10, 4.1.3.5 | M1GAS476_0747 | -
Acetyl-CoA:acetyl-CoA C-acetyltransferase | CoA + acetoacetyl-CoA(4-) <=> 2 acetyl-CoA(4-) | intracellular | 2.3.1.16, 2.3.1.9 | M1GAS476_0157 or M1GAS476_0489 or M1GAS476_1422 | -
Acetyl-CoA:formate C-acetyltransferase | CoA + pyruvate <=> acetyl-CoA(4-) + formate | intracellular | 1.97.1.4, 2.3.1.54 | M1GAS476_1649 or M1GAS476_1792 or M1GAS476_0814 or M1GAS476_0815 or M1GAS476_0817 or M1GAS476_0818 | -
Butanoyl-CoA:acetate CoA-transferase | acetyl-CoA(4-) + butyrate <=> butanoyl-CoA + acetate | intracellular | 2.8.3.8 | M1GAS476_0158 or M1GAS476_1423 | -
butanal:NAD+ oxidoreductase (CoA-acylating) | H(+) + NADH(2-) + butanoyl-CoA <=> butanal + CoA + NAD(+) | intracellular | 1.2.1.10, 1.2.1.57 | M1GAS476_0064 | -
(R)-3-Hydroxybutanoate:NAD+ oxidoreductase | (R)-3-hydroxybutanoate + NAD(+) <=> H(+) + NADH(2-) + acetoacetate | intracellular | 1.1.1.30 | M1GAS476_1425 | -
Succinate-semialdehyde:NAD+ oxidoreductase | 2 H(+) + NADH(2-) + succinate(2-) <=> 4-oxobutanoate + H2O + NAD(+) | intracellular | 1.2.1.16, 1.2.1.24 | M1GAS476_0850 | -
(R,R)-Butane-2,3-diol:NAD+ oxidoreductase | H(+) + NADH(2-) + (R)-acetoin <=> (R,R)-butane-2,3-diol + NAD(+) | intracellular | 1.1.1.4 | M1GAS476_0588 or M1GAS476_0589 | -
(R)-Acetoin:NAD+ oxidoreductase | H(+) + NADH(2-) + butane-2,3-dione <=> (R)-acetoin + NAD(+) | intracellular | 1.1.1.303, 1.1.1.4, 1.1.1.5 | M1GAS476_0588 or M1GAS476_0589 | -
Succinate-semialdehyde:NADP+ oxidoreductase | 2 H(+) + succinate(2-) + NADPH <=> 4-oxobutanoate + H2O + NADP(+) | intracellular | 1.2.1.16, 1.2.1.79 | M1GAS476_0850 | -
Butanoate:CoA ligase (AMP-forming) | diphosphate(3-) + AMP + butanoyl-CoA <=> CoA + ATP + butyrate | intracellular | 6.2.1.2, 6.2.1.30 | M1GAS476_0158 or M1GAS476_1423 | -
pyruvate:ferredoxin 2-oxidoreductase (CoA-acetylating) | H(+) + CO(2) + reduced ferredoxin + acetyl-CoA(4-) <=> CoA + oxidized ferredoxin + pyruvate | intracellular | 1.2.7.-, 1.2.7.1 | M1GAS476_0814 or M1GAS476_0815 or M1GAS476_0817 or M1GAS476_0818 or M1GAS476_1649 or M1GAS476_1792 | -